Inorganic Ion Transport and Metabolism in an organism or community that the file does not name
Subsystem of GCF_020709335.1 (pascalaldo/bigg_models_data), a genome-scale metabolic model of an organism or community that the file does not name. It holds 32 reactions and 20 genes.
The model file names no subsystems; reactions are grouped by the subsystem or pathway that their identifiers have in BiGG, VMH, KEGG or MetaCyc, so a group may be only a fragment of its pathway.

reaction | equation | compartment | EC | gene rule | PMID
Calcium / sodium antiporter (1:1) | Calcium [cytosol] + Sodium [periplasm] <=> Calcium [periplasm] + Sodium [cytosol] | several | - | CLOINNGCF_020709335_12695 | -
Cadmium (+2) transport in via permease (no H+) | Cadmium [periplasm] => Cadmium [cytosol] | several | - | CLOINNGCF_020709335_18310 | -
Iron (II) transport via ABC system (periplasm) | ATP [cytosol] + Fe2+ [periplasm] + H2O [cytosol] => ADP [cytosol] + Fe2+ [cytosol] + H+ [cytosol] + Phosphate [cytosol] | several | - | CLOINNGCF_020709335_01325 or CLOINNGCF_020709335_07830 | -
Iron (+2) transport in via permease (no H+) | Fe2+ [periplasm] => Fe2+ [cytosol] | several | - | CLOINNGCF_020709335_18310 | -
Dicitrate Fe(III) binding (spontaneous) | 2 Citrate + Iron (Fe3+) => Fe(III)dicitrate | extracellular space | - | none (spontaneous) | -
Enterobactin Fe(III) binding (spontaneous) | Enterochelin + Iron (Fe3+) => Fe-enterobactin | extracellular space | - | none (spontaneous) | -
Ferroxamine Fe3-loading reaction (spontaneous) | Iron (Fe3+) + Ferroxamine minus Fe(3) => Generic ferrioxamine-Fe-III | extracellular space | - | none (spontaneous) | -
Ferroxidase | 4 Fe2+ + 4 H+ + O2 => 4 Iron (Fe3+) + 2 H2O | periplasm | 1.16.3.1 | - | -
Iron (III) transport via ABC system (periplasm to cytoplasm) | ATP [cytosol] + Iron (Fe3+) [periplasm] + H2O [cytosol] => ADP [cytosol] + Iron (Fe3+) [cytosol] + H+ [cytosol] + Phosphate [cytosol] | several | 3.6.3.30 | CLOINNGCF_020709335_06390 | -
Hydrogen sulfide oxidation | Hydrogen sulfide + 2 O2 => 2 H+ + Sulfate | cytosol | - | none (spontaneous) | -
Magnesium (Mg+2) ABC transporter (ubtake, periplasm) | ATP [cytosol] + H2O [cytosol] + Magnesium [periplasm] => ADP [cytosol] + H+ [cytosol] + Magnesium [cytosol] + Phosphate [cytosol] | several | 3.6.3.2 | CLOINNGCF_020709335_07040 | -
Manganese transport in via permease (no H+) | Manganese [periplasm] => Manganese [cytosol] | several | - | CLOINNGCF_020709335_18310 | -
Manganese Mn2 transport via ABC system periplasm | ATP [cytosol] + H2O [cytosol] + Manganese [periplasm] => ADP [cytosol] + H+ [cytosol] + Manganese [cytosol] + Phosphate [cytosol] | several | 3.6.3.35 | CLOINNGCF_020709335_10295 | -
Ammonia reversible transport (periplasm) | Ammonium [periplasm] <=> Ammonium [cytosol] | several | - | none (spontaneous) | -
O2 transport via diffusion (periplasm) | O2 [periplasm] <=> O2 [cytosol] | several | - | none (spontaneous) | -
Phosphate transport via ABC system (uptake, periplasm) | ATP [cytosol] + H2O [cytosol] + Phosphate [periplasm] => ADP [cytosol] + H+ [cytosol] + 2 Phosphate [cytosol] | several | 3.6.3.27 | CLOINNGCF_020709335_13855 | -
Salmochelin s2 Fe III sequestration | Iron (Fe3+) + Salmochelin-S2 => Salmochelin-S2-Fe-III | extracellular space | - | none (spontaneous) | -
Salmochelin S4 Fe III binding spontaneous | Iron (Fe3+) + Salmochelin-S4 => Salmochelin-S4-Fe-III | extracellular space | - | none (spontaneous) | -
Selenatenate transport via ABC system (periplasm) | ATP [cytosol] + H2O [cytosol] + Selenate [periplasm] => ADP [cytosol] + H+ [cytosol] + Phosphate [cytosol] + Selenate [cytosol] | several | - | CLOINNGCF_020709335_03790 or CLOINNGCF_020709335_05245 or CLOINNGCF_020709335_19230 | -
Selenate reductase | Menaquinol 8 + Selenate => H2O + Menaquinone 8 + Selenite | cytosol | - | CLOINNGCF_020709335_00190 | -
Selenate transport via proton symport (periplasm) | 2 H+ [periplasm] + Selenate [periplasm] => 2 H+ [cytosol] + Selenate [cytosol] | several | - | CLOINNGCF_020709335_05245 | -
Chloride transport out via proton antiport (2:1) (periplasm) | 2 Chloride [cytosol] + H+ [periplasm] => 2 Chloride [periplasm] + H+ [cytosol] | several | - | CLOINNGCF_020709335_12730 | -
Chloride ion transport in via diffusion (periplasm) | Chloride [periplasm] => Chloride [cytosol] | several | - | - | -
Cobalt (Co+2) ABC transporter (periplasm) | ATP [cytosol] + Co2+ [cytosol] + H2O [cytosol] => ADP [cytosol] + Co2+ [periplasm] + H+ [cytosol] + Phosphate [cytosol] | several | - | CLOINNGCF_020709335_03110 | -
Cobalt transport in via permease (no H+) | Co2+ [periplasm] => Co2+ [cytosol] | several | - | CLOINNGCF_020709335_18310 | -
Cobalt II transport via ABC system periplasm I | ATP [cytosol] + Co2+ [periplasm] + H2O [cytosol] => ADP [cytosol] + Co2+ [cytosol] + H+ [cytosol] + Phosphate [cytosol] | several | - | CLOINNGCF_020709335_03110 | -
Potassium ABC transporter (periplasm) | ATP [cytosol] + H2O [cytosol] + Potassium [periplasm] => ADP [cytosol] + H+ [cytosol] + Potassium [cytosol] + Phosphate [cytosol] | several | 3.6.3.10, 3.6.3.12 | CLOINNGCF_020709335_07375 or CLOINNGCF_020709335_07420 or (CLOINNGCF_020709335_07420 and CLOINNGCF_020709335_07425) | -
Potassium transport out via proton antiport (periplasm) | H+ [periplasm] + Potassium [cytosol] => H+ [cytosol] + Potassium [periplasm] | several | - | CLOINNGCF_020709335_01535 | -
Zinc (Zn+2) ABC transporter, efflux (periplasm) | ATP [cytosol] + H2O [cytosol] + Zinc [cytosol] => ADP [cytosol] + H+ [cytosol] + Phosphate [cytosol] + Zinc [periplasm] | several | 3.6.3.5 | CLOINNGCF_020709335_02200 | -
Zinc transport in via permease (no H+) | Zinc [periplasm] => Zinc [cytosol] | several | - | CLOINNGCF_020709335_18310 | -
Zinc (Zn+2) transport via ABC system (periplasm) | ATP [cytosol] + H2O [cytosol] + Zinc [periplasm] => ADP [cytosol] + H+ [cytosol] + Phosphate [cytosol] + Zinc [cytosol] | several | 3.6.3.5 | CLOINNGCF_020709335_10295 or CLOINNGCF_020709335_17980 | -
Boundary reactions, extracellular space, both ways: Selenite.

Genes: CLOINNGCF_020709335_12695, CLOINNGCF_020709335_18310, CLOINNGCF_020709335_12730, CLOINNGCF_020709335_03110, CLOINNGCF_020709335_01325, CLOINNGCF_020709335_07830, CLOINNGCF_020709335_06390, CLOINNGCF_020709335_07375, CLOINNGCF_020709335_07420, CLOINNGCF_020709335_07425, CLOINNGCF_020709335_01535, CLOINNGCF_020709335_07040, CLOINNGCF_020709335_10295, CLOINNGCF_020709335_13855, CLOINNGCF_020709335_00190, CLOINNGCF_020709335_03790, CLOINNGCF_020709335_05245, CLOINNGCF_020709335_19230, CLOINNGCF_020709335_02200, CLOINNGCF_020709335_17980